Inositol phosphate metabolism in Lacticaseibacillus paracasei NRIC 1917
Subsystem of Lactobacillus paracasei NRIC 1917 (Tjmoutinho/Lactobacillus), a genome-scale metabolic model of Lacticaseibacillus paracasei NRIC 1917. It holds 3 reactions and 3 genes.
The model file names no subsystems; reactions are grouped by the subsystem or pathway that their identifiers have in BiGG, VMH, KEGG or MetaCyc, so a group may be only a fragment of its pathway.

1. 1D-myo-Inositol 1-phosphate phosphohydrolase, EC 3.1.3.25
   H2O + Inositol 1-phosphate → Phosphate + L-Inositol  (cytosol)
   Genes: 1435039_._3_._peg_._1430

2. ATP:1D-myo-inositol-1,3,4,6-tetrakisphosphate 5-phosphotransferase, EC 2.7.1.140
   ATP + Inositol 1,3,4,6-tetrakisphosphate ⇌ ADP + Inositol 1,3,4,5,6-pentakisphosphate  (cytosol)
   Genes: 1435039_._3_._peg_._2629 or 1435039_._3_._peg_._756

3. 1D-myo-Inositol 4-phosphate phosphohydrolase, EC 3.1.3.25
   H2O + Inositol 4-phosphate → Phosphate + L-Inositol  (cytosol)
   Genes: 1435039_._3_._peg_._1430